taurine biosynthesis I in an organism or community that the file does not name
Subsystem of GCA_000828055.2 (dienerlab/2026_strain_course), a genome-scale metabolic model of an organism or community that the file does not name. It holds 5 reactions and 2 genes.

1. hypotaurine:NAD+ oxidoreductase, EC 1.14.13.8
   H2O + NAD + Hypotaurine <=> H+ + NADH + Taurine  (cytosol)
   Genes: CP010523_2_2799

2. 3-Sulfo-L-alanine carboxy-lyase (taurine-forming), EC 4.1.1.29
   H+ + L-Cysteate => CO2 + Taurine  (cytosol)
   Genes: CP010523_2_125

3. N,N-dimethylaniline,NADPH:oxygen oxidoreductase(N-oxide-forming), EC 1.14.13.8
   H+ + O2 + NADPH + N,N-Dimethylaniline <=> H2O + NADP + N,N-Dimethylaniline N-oxide  (cytosol)
   Genes: CP010523_2_2799

4. N,N,N-trimethylamine,NADPH:oxygen oxidoreductase (N-oxide-forming), EC 1.14.13.8
   O2 + NADH + (CH3)3N => H2O + NAD + (CH3)3NO  (cytosol)
   Genes: CP010523_2_2799

5. tamoxifen,NADPH:oxygen oxidoreductase (N-oxide-forming), EC 1.14.13.8
   O2 + NADPH + Tamoxifen <=> H2O + NADP + Tamoxifen N-oxide  (cytosol)
   Genes: CP010523_2_2799